Model Exported from COBRA Toolbox (emilpaulitz/PCM): MetaCyc:L-arginine biosynthesis I (via L-ornithine)
Organism: Arabidopsis thaliana
4 reactions and 9 genes.

- H2O, water + 2 Adenosine 5-triphosphate + Glutamine + Bicarbonate → 2 Adenosine 5-diphosphate + Orthophosphate + Glutamate + 2 H+, proton + Carbamoyl phosphate in the chloroplast. CBP synthase (EC 6.3.5.5), encoded by (lcl_NC_052395.1_prot_XP_008775915.2_216 or lcl_NC_052402.1_prot_XP_008807006.2_359 or lcl_NC_052402.1_prot_XP_008807012.2_360 or lcl_NC_052402.1_prot_XP_008807031.2_361 or lcl_NC_052402.1_prot_XP_038987168.1_362 or lcl_NC_052402.1_prot_XP_038987169.1_363) and CARA.
- N-(L-Arginino)succinate ⇌ L-Arginine + 2 H+, proton + Fumarate in the chloroplast. 2-(Nomega-L-arginino)succinate arginine-lyase (fumarate-forming) (EC 4.3.2.1), no gene assigned.
- L-Ornithine + Carbamoyl phosphate ⇌ Orthophosphate + L-Citrulline in the chloroplast. Carbamoyl-phosphate:L-ornithine carbamoyltransferase (EC 2.1.3.3), encoded by LOC103699579.
- Adenosine 5-triphosphate + Aspartate + L-Citrulline → Diphosphate, Pyrophosphate + Adenosine 5-monophosphate + N-(L-Arginino)succinate in the chloroplast. L-Citrulline:L-aspartate ligase (AMP-forming) (EC 6.3.4.5), encoded by LOC103702929.

Genes: LOC103699579, LOC103702929, lcl_NC_052395.1_prot_XP_008775915.2_216, lcl_NC_052402.1_prot_XP_008807006.2_359, lcl_NC_052402.1_prot_XP_008807012.2_360, lcl_NC_052402.1_prot_XP_008807031.2_361, lcl_NC_052402.1_prot_XP_038987168.1_362, lcl_NC_052402.1_prot_XP_038987169.1_363, CARA